Th1_SpecificModel_matlab (HelikarLab/COMO): Vitamin C metabolism
Organism: Homo sapiens
9 reactions and 8 genes.

reaction | equation | compartment | EC | gene rule | PMID
Gluconolactonase, endoplasmic reticulum | L-Gulonate + H+ ⇌ L-Gulono-1,4-Lactone + H2O | endoplasmic_reticulum | 3.1.1.17 | - | -
Glucuronolactone reductase | L-Gulono-1,4-Lactone + NADP+ ⇌ D-Glucurono-6,3-Lactone + H+ + NADPH | cytoplasm | 1.1.1.20 | - | -
D-Glucuronolactone:NAD+ oxidoreductase | D-Glucurono-6,3-Lactone + 2 H2O + NAD+ → D-Glucarate + 3 H+ + NADH | cytoplasm | 1.2.1.5 | ALDH9A1 or ALDH1A3 or ALDH3A2 or ALDH1A2 or ALDH3A1 or ALDH1A1 or ALDH3B1 or ALDH3B2 | -
RE2898C | Monodehydroascorbate → Dehydroascorbide | cytoplasm | 1.1.1.188 | - | -
L-Dehydroascorbate lactonohydrolase | Dehydroascorbide + H2O → (4R,5S)-4,5,6-Trihydroxy-2,3-Dioxohexanoate + H+ | cytoplasm | 3.1.1.17 | - | -
2,3-dioxo-L-gulonate:hydrogen peroxide oxireductase | (4R,5S)-4,5,6-Trihydroxy-2,3-Dioxohexanoate + Hydrogen Peroxide → 2 H+ + Oxalate + L-Threonate | cytoplasm | - | - | -
Glutathione dehydrogenase (dehydroascorbate reductase) | Dehydroascorbide + 2 Reduced Glutathione → L-Ascorbate + Glutathione Disulfide (Oxidized Glutathione) + H+ | cytoplasm | 1.8.5.1 | - | -
Ascorbic acid oxidase | L-Ascorbate + 3 H+ + 2 Superoxide → Dehydroascorbide + 2 Hydrogen Peroxide | cytoplasm | - | - | -
Uronolactonase, endoplasmic reticulum | D-Glucuronate + H+ ⇌ D-Glucurono-6,3-Lactone + H2O | endoplasmic_reticulum | 3.1.1.19 | - | -

Genes: ALDH9A1, ALDH1A3, ALDH3A2, ALDH1A2, ALDH3A1, ALDH1A1, ALDH3B1, ALDH3B2